One subsystem of KBase model GCF_000023245.1, a genome-scale metabolic model of Actinosynnema mirum DSM 43827: 22 reactions and 37 genes.
The model file names no subsystems; reactions are grouped by the subsystem or pathway that their identifiers have in BiGG, VMH, KEGG or MetaCyc, so a group may be only a fragment of its pathway.

- ATP + L-Aspartate ⇌ ADP + 4-Phospho-L-aspartate in the cytosol. ATP:L-aspartate 4-phosphotransferase (EC 2.7.2.4), encoded by AMIR_RS01115. KEGG R00480.
- NADPH + H+ + 4-Phospho-L-aspartate → NADP + Phosphate + L-Aspartate4-semialdehyde in the cytosol. L-Aspartate-4-semialdehyde:NADP+ oxidoreductase (phosphorylating) (EC 1.2.1.11), encoded by AMIR_RS01120. KEGG R02291.
- NAD + L-Homoserine ⇌ NADH + H+ + L-Aspartate4-semialdehyde in the cytosol. L-Homoserine:NAD+ oxidoreductase (EC 1.1.1.3), encoded by AMIR_RS18590 and AMIR_RS30520. KEGG R01773.
- NADP + L-Homoserine ⇌ NADPH + H+ + L-Aspartate4-semialdehyde in the cytosol. L-Homoserine:NADP+ oxidoreductase (EC 1.1.1.3), encoded by AMIR_RS30520 and AMIR_RS18590. KEGG R01775.
- ATP + Glycerate ⇌ ADP + H+ + 3-Phosphoglycerate in the cytosol. ATP:(R)-glycerate 3-phosphotransferase (EC 2.7.1.31), encoded by AMIR_RS23960 and AMIR_RS24495. KEGG R01514.
- NAD + 3-Phosphoglycerate ⇌ NADH + H+ + 3-Phosphonooxypyruvate in the cytosol. 3-Phospho-D-glycerate:NAD+ 2-oxidoreductase (EC 1.1.1.95), encoded by AMIR_RS29825 and AMIR_RS20750 and AMIR_RS35700 and AMIR_RS29875. KEGG R01513.
- 2-Oxoglutarate + phosphoserine ⇌ L-Glutamate + 3-Phosphonooxypyruvate in the cytosol. 3-Phosphoserine:2-oxoglutarate aminotransferase (EC 2.6.1.52), encoded by AMIR_RS02590. KEGG R04173.
- ATP + L-Homoserine ⇌ ADP + H+ + O-Phospho-L-homoserine in the cytosol. ATP:L-homoserine O-phosphotransferase (EC 2.7.1.39), encoded by AMIR_RS30510. KEGG R01771.
- H2O + O-Phospho-L-homoserine → Phosphate + L-Threonine in the cytosol. O-phospho-L-homoserine phosphate-lyase (adding water;L-threonine-forming) (EC 4.2.3.1, 4.2.99.2), encoded by AMIR_RS30515 and AMIR_RS06035. KEGG R01466.
- L-Threonine → NH3 + 2-Oxobutyrate in the cytosol. L-threonine ammonia-lyase (2-oxobutanoate-forming) (EC 4.3.1.19), encoded by AMIR_RS02050. KEGG R00996.
- NAD + L-Threonine ⇌ NADH + H+ + L-2-Amino-acetoacetate in the cytosol. L-Threonine:NAD+ oxidoreductase (EC 1.1.1.103), encoded by AMIR_RS34995. KEGG R01465.
- Acetyl-CoA + Glycine ⇌ CoA + L-2-Amino-acetoacetate in the cytosol. Acetyl-CoA:glycine C-acetyltransferase (EC 2.3.1.29), encoded by AMIR_RS35000. KEGG R00371.
- L-Threonine ⇌ Glycine + Acetaldehyde in the cytosol. L-threonine acetaldehyde-lyase (glycine-forming) (EC 4.1.2.5), encoded by AMIR_RS34165 and AMIR_RS22395. KEGG R00751.
- H2O + Glycine + 5-10-Methylenetetrahydrofolate ⇌ L-Serine + Tetrahydrofolate in the cytosol. 5,10-Methylenetetrahydrofolate:glycine hydroxymethyltransferase (EC 2.1.2.1), encoded by AMIR_RS28050. KEGG R00945.
- L-Serine → NH3 + Pyruvate in the cytosol. L-serine ammonia-lyase (EC 4.2.1.13, 4.3.1.17, 4.3.1.19), encoded by AMIR_RS30960. KEGG R00220.
- L-Serine + Indoleglycerol phosphate → H2O + L-Tryptophan + Glyceraldehyde3-phosphate in the cytosol. L-serine hydro-lyase [adding 1-C-(indol-3-yl)glycerol 3-phosphate; L-tryptophan and glyceraldehyde-3-phosphate-forming] (EC 4.2.1.20), encoded by AMIR_RS28255 and AMIR_RS28260. KEGG R02722.
- Tetrahydrofolate + S-Aminomethyldihydrolipoylprotein → NH3 + 5-10-Methylenetetrahydrofolate + Dihydrolipolprotein in the cytosol. S-aminomethyldihydrolipoylprotein:(6S)-tetrahydrofolate aminomethyltransferase (ammonia-forming) (EC 2.1.2.10), encoded by AMIR_RS28055 and AMIR_RS26550 and AMIR_RS30965 and AMIR_RS19570. KEGG R04125.
- NAD + Dihydrolipolprotein ⇌ NADH + H+ + Lipoylprotein in the cytosol. dihydrolipoylprotein:NAD+ oxidoreductase (EC 1.8.1.4), encoded by (AMIR_RS31740 and AMIR_RS30475) or (AMIR_RS26525 and AMIR_RS26550 and AMIR_RS30965) or (AMIR_RS26550 and AMIR_RS30965). KEGG R03815.
- Glycine + H+ + Lipoylprotein → CO2 + S-Aminomethyldihydrolipoylprotein in the cytosol. glycine:lipoylprotein oxidoreductase (decarboxylating and acceptor-aminomethylating) (EC 1.4.4.2), encoded by AMIR_RS26525. KEGG R03425.
- H2O + O2 + Glycine → NH3 + H2O2 + Glyoxalate in the cytosol. glycine:oxygen oxidoreductase (deaminating) (EC 1.4.3.19, 1.4.3.2, 1.4.3.3), encoded by AMIR_RS02065. KEGG R00366.
- H2O + phosphoserine → Phosphate + L-Serine in the cytosol. O-phospho-L-serine phosphohydrolase (EC 3.1.3.3), encoded by AMIR_RS18650 or (AMIR_RS33380 and AMIR_RS04965 and AMIR_RS01405). KEGG R00582.
- H2O + Cystathionine → NH3 + L-Cysteine + 2-Oxobutyrate in the cytosol. L-cystathionine cysteine-lyase (deaminating; 2-oxobutanoate-forming) (EC 4.4.1.1), encoded by AMIR_RS29715 and AMIR_RS03535. KEGG R01001.

Genes: AMIR_RS30960, AMIR_RS31740, AMIR_RS30475, AMIR_RS26525, AMIR_RS26550, AMIR_RS30965, AMIR_RS01115, AMIR_RS23960, AMIR_RS24495, AMIR_RS28050, AMIR_RS02065, AMIR_RS18590, AMIR_RS30520, AMIR_RS01120, AMIR_RS02050, AMIR_RS30510, AMIR_RS18650, AMIR_RS33380, AMIR_RS04965, AMIR_RS01405, AMIR_RS30515, AMIR_RS06035, AMIR_RS29825, AMIR_RS20750, AMIR_RS35700, AMIR_RS29875, AMIR_RS28055, AMIR_RS19570, AMIR_RS34995, AMIR_RS29715, AMIR_RS03535, AMIR_RS34165, AMIR_RS22395, AMIR_RS28255, AMIR_RS28260, AMIR_RS35000, AMIR_RS02590

Subsystem: Glycine, serine and threonine metabolism